PWY-7235, PWY-7233, PWY3O-19 in an organism or community that the file does not name
Subsystem of Generated from BioCyc Pathway/Genome Database (bernardnguyen/RetSynth), a genome-scale metabolic model of an organism or community that the file does not name. It holds 3 reactions and 1 gene.

1. 2.1.1.114-RXN (_2.1.1.114-RXN)
   3,4-dihydroxy-5-all-trans-hexaprenylbenzoate + S-adenosyl-L-methionine => H+ + S-adenosyl-L-homocysteine + 3-methoxy-4-hydroxy-5-all-trans-hexaprenylbenzoate  (CCO-CYTOSOL)
   Genes: YOL096C

2. rxn04680 (RXN3O-73), EC 4.1.1.-
   H+ + 3-methoxy-4-hydroxy-5-all-trans-hexaprenylbenzoate => 2-hexaprenyl-6-methoxyphenol + CO2  (CCO-CYTOSOL)

3. RXN3O-12, EC 1.14.13.-
   2-hexaprenyl-6-methoxyphenol + oxygen + NADPH + H+ => 2-methoxy-6-all trans-hexaprenyl-2-methoxy-1,4-benzoquinol + H2O + NADP+  (CCO-CYTOSOL)